One subsystem of Generic genome-scale metabolic model of Homo sapiens (WalhoutLab/eFPA), a genome-scale metabolic model of Homo sapiens: 57 reactions and 3 genes.

1. HMR_2591, EC 2.3.1.21
   CoA + O-acetylcarnitine <=> acetyl-CoA + L-carnitine  (cytosol)
   Genes: CPT1A or CPT1C or CPT1B
   Evidence: PMID 14598172, 2351134, 6361812, 8132483

2. HMR_0159, EC 2.3.1.21
   butyryl-CoA + L-carnitine <=> CoA + O-butanoylcarnitine  (cytosol)
   Genes: CPT1A or CPT1C or CPT1B
   Evidence: PMID 12133002, 4475632, 5810070

3. HMR_2594, EC 2.3.1.21
   CoA + O-propanoylcarnitine <=> L-carnitine + propanoyl-CoA  (cytosol)
   Genes: CPT1A or CPT1C or CPT1B
   Evidence: PMID 12133002, 4475632, 5810070

4. HMR_2599, EC 2.3.1.21
   CoA + malonyl-carnitin <=> L-carnitine + malonyl-CoA  (cytosol)
   Genes: CPT1A or CPT1C or CPT1B
   Evidence: PMID 1735445, 1988962, 2355017, 6361812, 7892212

5. Carnitine O-Palmitoyltransferase, EC 2.3.1.21
   CoA + dodecanoylcarnitine <=> lauroyl-CoA + L-carnitine  (cytosol)
   Genes: CPT1A or CPT1C or CPT1B

6. HMR_2605, EC 2.3.1.21
   CoA + tridecanoylcarnitine <=> L-carnitine + tridecanoyl-CoA  (cytosol)
   Genes: CPT1A or CPT1C or CPT1B

7. Carnitine O-Palmitoyltransferase, EC 2.3.1.21
   CoA + tetradecanoylcarnitine <=> L-carnitine + myristoyl-CoA  (cytosol)
   Genes: CPT1A or CPT1C or CPT1B

8. Carnitine O-Palmitoyltransferase, EC 2.3.1.21
   (9E)-tetradecenoyl-CoA + L-carnitine <=> CoA + tetradecenoylcarnitine(5)  (cytosol)
   Genes: CPT1A or CPT1C or CPT1B

9. HMR_2614, EC 2.3.1.21
   (7Z)-tetradecenoyl-CoA + L-carnitine <=> CoA + tetradecenoylcarnitine(7)  (cytosol)
   Genes: CPT1A or CPT1C or CPT1B

10. Carnitine O-Palmitoyltransferase, EC 2.3.1.21
   5-tetradecenoyl-CoA + L-carnitine <=> CoA + tetradecenoylcarnitine(9)  (cytosol)
   Genes: CPT1A or CPT1C or CPT1B

11. HMR_2623, EC 2.3.1.21
   CoA + pentadecanoylcarnitine <=> L-carnitine + pentadecanoyl-CoA  (cytosol)
   Genes: CPT1A or CPT1C or CPT1B

12. HMR_2626, EC 2.3.1.21
   CoA + L-palmitoylcarnitine <=> L-carnitine + palmitoyl-CoA  (cytosol)
   Genes: CPT1A or CPT1C or CPT1B
   Evidence: PMID 1735445, 1988962, 2355017, 6361812, 7892212, 14517221, 9691089, 11790793, 14711372, 11356169, 9344464

13. Carnitine O-Palmitoyltransferase, EC 2.3.1.21
   7-hexadecenoyl-CoA + L-carnitine <=> CoA + hexadecenoylcarnitine(9)  (cytosol)
   Genes: CPT1A or CPT1C or CPT1B

14. HMR_2636, EC 2.3.1.21
   CoA + palmitoleoyl-carnitine <=> L-carnitine + palmitoleoyl-CoA  (cytosol)
   Genes: CPT1A or CPT1C or CPT1B
   Evidence: PMID 1735445, 1988962, 2355017, 6361812, 7892212

15. HMR_2642, EC 2.3.1.21
   CoA + heptadecanoylcarnitine <=> heptadecanoyl-CoA + L-carnitine  (cytosol)
   Genes: CPT1A or CPT1C or CPT1B

16. Carnitine O-Palmitoyltransferase, EC 2.3.1.21
   (10Z)-heptadecenoyl-CoA + L-carnitine <=> CoA + heptadecenoylcarnitine(7)  (cytosol)
   Genes: CPT1A or CPT1C or CPT1B

17. Carnitine O-Palmitoyltransferase, EC 2.3.1.21
   9-heptadecenoyl-CoA + L-carnitine <=> CoA + heptadecenoylcarnitine(8)  (cytosol)
   Genes: CPT1A or CPT1C or CPT1B

18. HMR_2654, EC 2.3.1.21
   CoA + stearoylcarnitine <=> L-carnitine + stearoyl-CoA  (cytosol)
   Genes: CPT1A or CPT1C or CPT1B

19. Carnitine O-Palmitoyltransferase, EC 2.3.1.21
   (13Z)-octadecenoyl-CoA + L-carnitine <=> CoA + octadecenoylcarnitine(5)  (cytosol)
   Genes: CPT1A or CPT1C or CPT1B

20. HMR_2660, EC 2.3.1.21
   CoA + octadecenoylcarnitine(7) <=> cis-vaccenoyl-CoA + L-carnitine  (cytosol)
   Genes: CPT1A or CPT1C or CPT1B

21. HMR_2663, EC 2.3.1.21
   CoA + L-oleoylcarnitine <=> L-carnitine + oleoyl-CoA  (cytosol)
   Genes: CPT1A or CPT1C or CPT1B
   Evidence: PMID 1735445, 1988962, 2355017, 6361812, 7892212

22. Carnitine O-Palmitoyltransferase, EC 2.3.1.21
   (9E)-octadecenoyl-CoA + L-carnitine <=> (9E)-octadecenoylcarnitine + CoA  (cytosol)
   Genes: CPT1A or CPT1C or CPT1B

23. Carnitine O-Palmitoyltransferase, EC 2.3.1.21
   (7Z)-octadecenoyl-CoA + L-carnitine <=> CoA + octadecenoylcarnitine(11)  (cytosol)
   Genes: CPT1A or CPT1C or CPT1B

24. HMR_2672, EC 2.3.1.21
   (6Z,9Z)-octadecadienoyl-CoA + L-carnitine <=> (6Z,9Z)-octadecadienoylcarnitine + CoA  (cytosol)
   Genes: CPT1A or CPT1C or CPT1B

25. Carnitine O-Palmitoyltransferase, EC 2.3.1.21
   CoA + nonadecanoylcarnitine <=> L-carnitine + nonadecanoyl-CoA  (cytosol)
   Genes: CPT1A or CPT1C or CPT1B

26. HMR_2678, EC 2.3.1.21
   CoA + eicosanoylcarnitine <=> eicosanoyl-CoA + L-carnitine  (cytosol)
   Genes: CPT1A or CPT1C or CPT1B

27. Carnitine O-Palmitoyltransferase, EC 2.3.1.21
   (13Z)-eicosenoyl-CoA + L-carnitine <=> CoA + eicosenoylcarnitine(7)  (cytosol)
   Genes: CPT1A or CPT1C or CPT1B

28. Carnitine O-Palmitoyltransferase, EC 2.3.1.21
   (11Z)-eicosenoyl-CoA + L-carnitine <=> CoA + eicosenoylcarnitine(9)  (cytosol)
   Genes: CPT1A or CPT1C or CPT1B

29. Carnitine O-Palmitoyltransferase, EC 2.3.1.21
   9-eicosenoyl-CoA + L-carnitine <=> CoA + eicosenoylcarnitine(11)  (cytosol)
   Genes: CPT1A or CPT1C or CPT1B

30. Carnitine O-Palmitoyltransferase, EC 2.3.1.21
   (8Z,11Z)-eicosadienoyl-CoA + L-carnitine <=> (8Z,11Z)-eicosadienoylcarnitine + CoA  (cytosol)
   Genes: CPT1A or CPT1C or CPT1B

31. Carnitine O-Palmitoyltransferase, EC 2.3.1.21
   (5Z,8Z,11Z)-eicosatrienoyl-CoA + L-carnitine <=> (5Z,8Z,11Z)-eicosatrienoylcarnitine + CoA  (cytosol)
   Genes: CPT1A or CPT1C or CPT1B

32. Carnitine O-Palmitoyltransferase, EC 2.3.1.21
   CoA + heneicosanoylcarnitine <=> heneicosanoyl-CoA + L-carnitine  (cytosol)
   Genes: CPT1A or CPT1C or CPT1B

33. Carnitine O-Palmitoyltransferase, EC 2.3.1.21
   CoA + docosanoylcarnitine <=> docosanoyl-CoA + L-carnitine  (cytosol)
   Genes: CPT1A or CPT1C or CPT1B

34. Carnitine O-Palmitoyltransferase, EC 2.3.1.21
   (13Z)-docosenoyl-CoA + L-carnitine <=> CoA + docosenoylcarnitine  (cytosol)
   Genes: CPT1A or CPT1C or CPT1B

35. Carnitine O-Palmitoyltransferase, EC 2.3.1.21
   (11Z)-docosenoyl-CoA + L-carnitine <=> CoA + docosenoylcarnitine(11)  (cytosol)
   Genes: CPT1A or CPT1C or CPT1B

36. Carnitine O-Palmitoyltransferase, EC 2.3.1.21
   CoA + octadecatrienoylcarnitine <=> L-carnitine + linolenoyl-CoA  (cytosol)
   Genes: CPT1A or CPT1C or CPT1B

37. HMR_2714, EC 2.3.1.21
   (6Z,9Z,12Z,15Z)-octadecatetraenoyl-CoA + L-carnitine <=> (6Z,9Z,12Z,15Z)-octadecatetraenoylcarnitine + CoA  (cytosol)
   Genes: CPT1A or CPT1C or CPT1B

38. HMR_2717, EC 2.3.1.21
   (8Z,11Z,14Z,17Z)-eicosatetraenoyl-CoA + L-carnitine <=> (8Z,11Z,14Z,17Z)-eicosatetraenoylcarnitine + CoA  (cytosol)
   Genes: CPT1A or CPT1C or CPT1B

39. HMR_2720, EC 2.3.1.21
   (5Z,8Z,11Z,14Z,17Z)-eicosapentaenoyl-CoA + L-carnitine <=> (5Z,8Z,11Z,14Z,17Z)-eicosapentaenoylcarnitine + CoA  (cytosol)
   Genes: CPT1A or CPT1C or CPT1B

40. HMR_2726, EC 2.3.1.21
   (7Z,10Z,13Z,16Z,19Z)-docosapentaenoyl-CoA + L-carnitine <=> (7Z,10Z,13Z,16Z,19Z)-docosapentaenoylcarnitine + CoA  (cytosol)
   Genes: CPT1A or CPT1C or CPT1B

41. HMR_2730, EC 2.3.1.21
   (4Z,7Z,10Z,13Z,16Z,19Z)-docosahexaenoyl-CoA + L-carnitine <=> CoA + docosahexaenoylcarnitine  (cytosol)
   Genes: CPT1A or CPT1C or CPT1B

42. Carnitine O-Palmitoyltransferase, EC 2.3.1.21
   (11Z,14Z,17Z)-eicosatrienoyl-CoA + L-carnitine <=> (11Z,14Z,17Z)-eicosatrienoylcarnitine + CoA  (cytosol)
   Genes: CPT1A or CPT1C or CPT1B

43. Carnitine O-Palmitoyltransferase, EC 2.3.1.21
   13,16,19-docosatrienoyl-CoA + L-carnitine <=> 13,16,19-docosatrienoylcarnitine + CoA  (cytosol)
   Genes: CPT1A or CPT1C or CPT1B

44. Carnitine O-Palmitoyltransferase, EC 2.3.1.21
   10,13,16,19-docosatetraenoyl-CoA + L-carnitine <=> 10,13,16,19-docosatetraenoylcarnitine + CoA  (cytosol)
   Genes: CPT1A or CPT1C or CPT1B

45. HMR_2742, EC 2.3.1.21
   CoA + linoleic-carnitine <=> L-carnitine + linoleoyl-CoA  (cytosol)
   Genes: CPT1A or CPT1C or CPT1B
   Evidence: PMID 1735445, 1988962, 2355017, 6361812, 7892212

46. HMR_2746, EC 2.3.1.21
   CoA + gamma-linolenoylcarnitine <=> gamma-linolenoyl-CoA + L-carnitine  (cytosol)
   Genes: CPT1A or CPT1C or CPT1B

47. HMR_2752, EC 2.3.1.21
   CoA + eicosatrienoylcarnitine <=> dihomo-gamma-linolenoyl-CoA + L-carnitine  (cytosol)
   Genes: CPT1A or CPT1C or CPT1B

48. HMR_2755, EC 2.3.1.21
   arachidonyl-carnitine + CoA <=> arachidonyl-CoA + L-carnitine  (cytosol)
   Genes: CPT1A or CPT1C or CPT1B
   Evidence: PMID 1735445, 1988962, 2355017, 6361812, 7892212

49. HMR_2759, EC 2.3.1.21
   (7Z,10Z,13Z,16Z)-docosatetraenoyl-CoA + L-carnitine <=> CoA + ocosatetraenoylcarnitine  (cytosol)
   Genes: CPT1A or CPT1C or CPT1B

50. HMR_2762, EC 2.3.1.21
   (4Z,7Z,10Z,13Z,16Z)-docosapentaenoyl-CoA + L-carnitine <=> (4Z,7Z,10Z,13Z,16Z)-docosapentaenoylcarnitine + CoA  (cytosol)
   Genes: CPT1A or CPT1C or CPT1B

51. Carnitine O-Palmitoyltransferase, EC 2.3.1.21
   (11Z,14Z)-eicosadienoyl-CoA + L-carnitine <=> CoA + eicosadienoylcarnitine  (cytosol)
   Genes: CPT1A or CPT1C or CPT1B

52. Carnitine O-Palmitoyltransferase, EC 2.3.1.21
   (13Z,16Z)-docosadienoyl-CoA + L-carnitine <=> (13Z,16Z)-docosadienoylcarnitine + CoA + H+  (cytosol)
   Genes: CPT1A or CPT1C or CPT1B

53. Carnitine O-Palmitoyltransferase, EC 2.3.1.21
   10,13,16-docosatrienoyl-CoA + L-carnitine <=> 10,13,16-docosatrienoylcarnitine + CoA  (cytosol)
   Genes: CPT1A or CPT1C or CPT1B

54. HMR_2877, EC 2.3.1.21
   12,15,18,21-tetracosatetraenoyl-CoA + L-carnitine <=> 12,15,18,21-tetracosatetraenoylcarnitine + CoA  (cytosol)
   Genes: CPT1A or CPT1C or CPT1B

55. HMR_3032, EC 2.3.1.21
   CoA + L-octanoylcarnitine <=> L-carnitine + octanoyl-CoA  (cytosol)
   Genes: CPT1A or CPT1C or CPT1B
   Evidence: PMID 1735445, 1988962, 2355017, 6361812, 7892212

56. HMR_3521
   4(R),8-dimethyl-nonanoyl-CoA + L-carnitine <=> 4,8-dimethylnonanoylcarnitine + CoA  (cytosol)

57. HMR_8419
   2(S),6-dimethyl-heptanoyl-CoA + L-carnitine <=> 2,6-dimethylheptanoyl-carnitine + CoA  (cytosol)

Genes: CPT1A, CPT1C, CPT1B

Subsystem: Carnitine shuttle (cytosolic)